One subsystem of Desulfovibrio sp. 3_1_syn3 (cgj-tang/MAMBO_MCMC_run), a genome-scale metabolic model of Desulfovibrio sp.: 7 reactions and 13 genes.
The model file names no subsystems; reactions are grouped by the subsystem or pathway that their identifiers have in BiGG, VMH, KEGG or MetaCyc, so a group may be only a fragment of its pathway.

- L-alanine <=> D-alanine in the cytosol. alanine racemase (EC 5.1.1.1), encoded by 457398.5.peg.1203.
- 2 D-alanine + ATP => ADP + D-Alanyl-D-alanine + proton + hydrogenphosphate in the cytosol. D-alanine--D-alanine ligase (EC 6.3.2.4), encoded by 0000000.0.peg.2843.
- L-aspartate(1-) + ATP + L-citrulline <=> AMP + N(omega)-(L-Arginino)succinate + proton + Diphosphate in the cytosol. argininosuccinate synthase, reversible (EC 6.3.4.5), encoded by 457398.5.peg.1939.
- L-aspartate(1-) + ATP + L-glutamine + Water => AMP + L-asparagine + L-glutamate(1-) + proton + Diphosphate in the cytosol. asparagine synthase (glutamine-hydrolysing) (EC 6.3.5.4), encoded by 457398.5.peg.1117 or 457398.5.peg.1542 or 457398.5.peg.2174.
- 2-Oxoglutarate + L-aspartate(1-) <=> L-glutamate(1-) + Oxaloacetate in the cytosol. aspartate transaminase (EC 2.6.1.1), encoded by 457398.5.peg.1297 or 457398.5.peg.2663 or 457398.5.peg.575 or 457398.5.peg.812 or 457398.5.peg.902.
- L-aspartate(1-) + Water + O2 => Hydrogen peroxide + Ammonium + Oxaloacetate in the cytosol. L-aspartate oxidase (EC 1.4.3.16), encoded by 0000000.0.peg.2107.
- L-aspartate(1-) => Fumarate + Ammonium in the cytosol. L-aspartase (EC 4.3.1.1), encoded by 457398.5.peg.1309.

Subsystem: Alanine and Aspartate Metabolism